Terpenoid backbone biosynthesis in Escherichia coli p0305293 15
Subsystem of AGORA2 Escherichia coli p0305293 15, a genome-scale metabolic model of Escherichia coli p0305293 15, version 2.01. It holds 16 reactions and 9 genes.

- Glyceraldehyde 3-phosphate + proton + Pyruvate → Carbon dioxide + 1-deoxy-D-xylulose 5-phosphate in the cytosol. 1-deoxy-D-xylulose 5-phosphate synthase (EC 4.1.3.37), encoded by 1116102.3.392.peg. MetaNetX MNXR55306.
- 1-deoxy-D-xylulose 5-phosphate + proton + Nicotinamide adenine dinucleotide phosphate - reduced ⇌ 2-C-methyl-D-erythritol 4-phosphate + Nicotinamide adenine dinucleotide phosphate in the cytosol. 1-deoxy-D-xylulose reductoisomerase, reversible (EC 1.1.1.267), encoded by ECP030529315_RS00835. MetaNetX MNXR1818.
- 2-C-methyl-D-erythritol 4-phosphate + CTP + proton → 4-(cytidine 5-diphospho)-2-C-methyl-D-erythritol + Diphosphate in the cytosol. 2-C-methyl-D-erythritol 4-phosphate cytidylyltransferase (EC 2.7.7.60), encoded by ECP030529315_RS14780. MetaNetX MNXR69431.
- 4-(cytidine 5-diphospho)-2-C-methyl-D-erythritol + ATP → 2-phospho-4-(cytidine 5-diphospho)-2-C-methyl-D-erythritol + ADP + proton in the cytosol. 4-(cytidine 5-diphospho)-2-C-methyl-D-erythritol kinase (EC 2.7.1.148), encoded by ECP030529315_RS06455. MetaNetX MNXR1102.
- 2-phospho-4-(cytidine 5-diphospho)-2-C-methyl-D-erythritol → 2-C-methyl-D-erythritol 2,4-cyclodiphosphate + CMP in the cytosol. 2-C-methyl-D-erythritol 2,4-cyclodiphosphate synthase (EC 4.6.1.12), encoded by ECP030529315_RS14775. MetaNetX MNXR3474.
- 2-C-methyl-D-erythritol 2,4-cyclodiphosphate + Nicotinamide adenine dinucleotide - reduced → 1-hydroxy-2-methyl-2-(E)-butenyl 4-diphosphate + Water + Nicotinamide adenine dinucleotide in the cytosol. 2C-methyl-D-erythritol 2,4 cyclodiphosphate dehydratase (EC 1.17.7.1), encoded by ECP030529315_RS13530. MetaNetX MNXR55700.
- 1-hydroxy-2-methyl-2-(E)-butenyl 4-diphosphate + proton + Nicotinamide adenine dinucleotide - reduced → Dimethylallyl diphosphate + Water + Nicotinamide adenine dinucleotide in the cytosol. 1-hydroxy-2-methyl-2-(E)-butenyl 4-diphosphate reductase (dmpp) (EC 1.17.1.2), encoded by ECP030529315_RS00115. MetaNetX MNXR68731.
- 1-hydroxy-2-methyl-2-(E)-butenyl 4-diphosphate + proton + Nicotinamide adenine dinucleotide phosphate - reduced ⇌ Dimethylallyl diphosphate + Water + Nicotinamide adenine dinucleotide phosphate in the cytosol. 4-hydroxy-3-methylbut-2-enyl diphosphate reductase (NADP), reversible (EC 1.17.1.2), encoded by ECP030529315_RS00115. MetaNetX MNXR71767.
- 1-hydroxy-2-methyl-2-(E)-butenyl 4-diphosphate + proton + Nicotinamide adenine dinucleotide - reduced → Water + Isopentenyl diphosphate + Nicotinamide adenine dinucleotide in the cytosol. 1-hydroxy-2-methyl-2-(E)-butenyl 4-diphosphate reductase (ipdp) (EC 1.17.1.2), encoded by ECP030529315_RS00115. MetaNetX MNXR55660.
- 2-trans,6-trans,10-trans-geranylgeranyl diphosphate(3-) + Isopentenyl diphosphate → all-trans-Pentaprenyl diphosphate + Diphosphate in the cytosol. geranylgeranyltranstransferase (EC 2.5.1.81), encoded by ECP030529315_RS17805. MetaNetX MNXR71442.
- Isopentenyl diphosphate + all-trans-Pentaprenyl diphosphate → all-trans-Hexaprenyl diphosphate + Diphosphate in the cytosol. trans-pentaprenyltranstransferase (EC 2.5.1.90), encoded by ECP030529315_RS17805. MetaNetX MNXR74519.
- all-trans-Hexaprenyl diphosphate + Isopentenyl diphosphate → all-trans-Heptaprenyl diphosphate + Diphosphate in the cytosol. trans-hexaprenyltranstransferase (EC 2.5.1.30), encoded by ECP030529315_RS17805. MetaNetX MNXR69238.
- all-trans-Heptaprenyl diphosphate + Isopentenyl diphosphate → all-trans-Octaprenyl diphosphate + Diphosphate in the cytosol. all-trans-Heptaprenyltransferase (EC 2.5.1.90), encoded by ECP030529315_RS17805. MetaNetX MNXR74518.
- Farnesyl diphosphate + 4 Isopentenyl diphosphate → all-trans-Heptaprenyl diphosphate + 4 Diphosphate in the cytosol. prenyl transferase (EC 2.5.1.30), no gene assigned.
- 1-hydroxy-2-methyl-2-(E)-butenyl 4-diphosphate + proton + Nicotinamide adenine dinucleotide phosphate - reduced → Water + Isopentenyl diphosphate + Nicotinamide adenine dinucleotide phosphate in the cytosol. isopentenyl-diphosphateNAD(P)+ oxidoreductase (EC 1.17.1.2), encoded by ECP030529315_RS00115. MetaNetX MNXR57060.
- 4-hydroxybenzoate + all-trans-Nonaprenyl diphosphate; solanesyl diphosphate ⇌ Nonaprenyl-4-hydroxybenzoate + Diphosphate in the cytosol. solanesyl-diphosphate:4-hydroxybenzoate nonaprenyltransferase, encoded by ECP030529315_RS22350.

Genes: ECP030529315_RS06455, ECP030529315_RS00115, ECP030529315_RS00835, 1116102.3.392.peg, ECP030529315_RS17805, ECP030529315_RS13530, ECP030529315_RS14775, ECP030529315_RS14780, ECP030529315_RS22350